Lysine biosynthesis in an organism or community that the file does not name
Subsystem of bin_45 (hariszaf/microbetag), a genome-scale metabolic model of an organism or community that the file does not name. It holds 3 reactions and 2 genes.
The model file names no subsystems; reactions are grouped by the subsystem or pathway that their identifiers have in BiGG, VMH, KEGG or MetaCyc, so a group may be only a fragment of its pathway.

reaction | equation | compartment | EC | gene rule | PMID
rxn02011_c0: UDP-N-acetylmuramoyl-L-alanyl-D-glutamate:(L)-meso-2,6-diaminoheptanedioate gamma-ligase (ADP-forming) | meso-2,6-Diaminopimelate + UDP-N-acetylmuramoyl-L-alanyl-D-glutamate + ATP -> ADP + Phosphate + H+ + UDP-N-acetylmuramoyl-L-alanyl-D-gamma-glutamyl-meso-2-6-diaminopimelate | cytosol | 6.3.2.13 | bin_45.peg.871 | -
rxn03164_c0: UDP-N-acetylmuramoyl-L-alanyl-D-glutamyl-meso-2,6-diaminoheptanedioate:D-alanyl-D-alanine ligase(ADP-forming) | ATP + Ala-Ala + UDP-N-acetylmuramoyl-L-alanyl-D-gamma-glutamyl-meso-2-6-diaminopimelate -> ADP + Phosphate + H+ + UDP-N-acetylmuramoyl-L-alanyl-D-glutamyl-6-carboxy-L-lysyl-D-alanyl- D-alanine | cytosol | 6.3.2.10, 6.3.2.15 | bin_45.peg.269 | -
rxn03012_c0: rxn03012 | L-2-Amino-6-oxopimelate -> tetrahydrodipicolinate + H2O + H+ | cytosol | 3.5.99.- | - | -